One subsystem of R_bromii_L263 (cumbof/muODE), a genome-scale metabolic model of an organism or community that the file does not name: 5 reactions and 4 genes.

- H+ + Oxaloacetate -> CO2 + Pyruvate in the cytosol. oxaloacetate carboxy-lyase (pyruvate-forming) (EC 4.1.1.112), encoded by NZ_DS480316_1_83 or NZ_DS480316_1_84 or NZ_DS480325_1_101.
- (2R)-2-hydroxy-4-oxopentanedioate <-> Pyruvate + Glyoxalate in the cytosol. D-4-Hydroxy-2-oxoglutarate glyoxylate-lyase (EC 4.1.1.112), encoded by NZ_DS480316_1_83 or NZ_DS480316_1_84.
- H+ + enol-Oxaloacetate -> CO2 + Pyruvate in the cytosol. 2-Hydroxyethylenedicarboxylate carboxy-lyase (pyruvate-forming) (EC 4.1.1.112), encoded by NZ_DS480316_1_83 or NZ_DS480316_1_84.
- H+ + Methyloxaloacetate -> CO2 + 2-Oxobutyrate in the cytosol. methyloxaloacetate carboxy-lyase (2-oxobutanoate-forming) (EC 4.1.1.112), encoded by NZ_DS480316_1_83 or NZ_DS480316_1_84.
- H2O + NAD + 5-Carboxymethyl-2-hydroxymuconic semialdehyde <-> 2 H+ + NADH + 5-Carboxymethyl-2-hydroxymuconate in the cytosol. 5-carboxymethyl-2-hydroxymuconic-semialdehyde:NAD+ oxidoreductase (EC 1.2.1.60), encoded by NZ_DS480327_1_38.

Subsystem: protocatechuate degradation I (meta-cleavage pathway)